One subsystem of myb71 (jotech/gapseq), a genome-scale metabolic model of an organism or community that the file does not name: 3 reactions and 22 genes.

reaction | equation | compartment | EC | gene rule | PMID
D-Xylonate hydro-lyase | D-Xylonate → H2O + 2-Dehydro-3-deoxy-D-xylonate | cytosol | 4.2.1.82 | MYb71_1_1984 or MYb71_2_1539 | -
2-dehydro-3-deoxy-D-arabinonate hydro-lyase (2,5-dioxopentanoate-forming) | 2-Dehydro-3-deoxy-D-xylonate → H2O + 2,5-Dioxopentanoate | cytosol | 4.2.1.141 | MYb71_2_1040 | -
2,5-dioxopentanoate:NADP+ 5-oxidoreductase | H2O + NADP + 2,5-Dioxopentanoate ⇌ 2 H+ + NADPH + 2-Oxoglutarate | cytosol | 1.2.1.3 | MYb71_1_2085 or MYb71_1_209 or MYb71_1_2136 or MYb71_1_215 or MYb71_1_2166 or MYb71_1_2357 or MYb71_1_2579 or MYb71_1_410 or MYb71_1_601 or MYb71_1_948 or MYb71_2_1016 or MYb71_2_1409 or MYb71_2_1903 or MYb71_2_2012 or MYb71_2_2113 or MYb71_2_260 or MYb71_2_451 or MYb71_2_757 or MYb71_2_917 | -

Genes: MYb71_1_2085, MYb71_1_209, MYb71_1_2136, MYb71_1_215, MYb71_1_2166, MYb71_1_2357, MYb71_1_2579, MYb71_1_410, MYb71_1_601, MYb71_1_948, MYb71_2_1016, MYb71_2_1409, MYb71_2_1903, MYb71_2_2012, MYb71_2_2113, MYb71_2_260, MYb71_2_451, MYb71_2_757, MYb71_2_917, MYb71_1_1984, MYb71_2_1539, MYb71_2_1040

Subsystem: D-xylose degradation V